Model Exported from COBRA Toolbox (hongzhonglu/yeast_GEM_multi_omics_analysis): Fatty acid ester pathway
Organism: Saccharomyces cerevisiae S288C
15 reactions and 19 genes.

reaction | equation | compartment | EC | gene rule | PMID
r_4651: pyruvate decarboxylase (aldedyde-forming) | 2-oxobutanoate + H+ → CO2 + propanal | cytoplasm | - | PDC6 [YGR087C] or PDC1 [YLR044C] or PDC5 [YLR134W] | -
r_4652: aldehyde dehydrogenase (1-propanol, NAD) | H+ + NADH + propanal → NAD + propanol | cytoplasm | - | ADH5 [YBR145W] or SFA1 [YDL168W] or ADH1 [YOL086C] | -
r_4654: aldehyde dehydrogenase (1-propanol, NADP) | H+ + NADPH + propanal → NADP(+) + propanol | cytoplasm | - | ADH7 [YCR105W] or YPR1 [YDR368W] or ADH6 [YMR318C] | -
r_4678: aldehyde dehydrogenase | H2O + NAD + propanal ⇌ H+ + NADH + propionate | cytoplasm | - | ALD2 [YMR170C] or ALD3 [YMR169C] or ALD4 [YOR374W] | -
r_4653: aldehyde dehydrogenase (1-propanol, NAD) | H+ + NADH + propanal → NAD + propanol | cytoplasm | - | ADH4 [YGL256W] or ADH3 [YMR083W] | -
r_4661: aldehyde dehydrogenase (methionol, NAD) | H+ + NADH + methional → NAD + methionol | cytoplasm | - | ADH5 [YBR145W] or SFA1 [YDL168W] or ADH1 [YOL086C] | -
r_4662: aldehyde dehydrogenase (methionol, NAD) | H+ + NADH + methional → NAD + methionol | cytoplasm | - | ADH4 [YGL256W] or ADH3 [YMR083W] | -
r_4663: aldehyde dehydrogenase (methionol, NADP) | H+ + NADPH + methional → NADP(+) + methionol | cytoplasm | - | ADH7 [YCR105W] or YPR1 [YDR368W] or ADH6 [YMR318C] | -
r_4669: pyruvate decarboxylase (hydroxy-phenyl) | 3-(4-hydroxyphenyl)pyruvate + H+ → CO2 + (4-hydroxyphenyl)acetaldehyde | cytoplasm | - | PDC6 [YGR087C] or PDC1 [YLR044C] or PDC5 [YLR134W] | -
r_4670: aldehyde dehydrogenase (tyrosol, NAD) | H+ + NADH + (4-hydroxyphenyl)acetaldehyde → NAD + tyrosol | cytoplasm | - | ADH5 [YBR145W] or SFA1 [YDL168W] or ADH1 [YOL086C] | -
r_4672: aldehyde dehydrogenase (tyrosol, NADP) | H+ + NADPH + (4-hydroxyphenyl)acetaldehyde → NADP(+) + tyrosol | cytoplasm | - | ADH7 [YCR105W] or YPR1 [YDR368W] or ADH6 [YMR318C] | -
r_4671: aldehyde dehydrogenase (tyrosol, NAD) | H+ + NADH + (4-hydroxyphenyl)acetaldehyde → NAD + tyrosol | cytoplasm | - | ADH4 [YGL256W] or ADH3 [YMR083W] | -
r_4679: short-chain-fatty-acid-CoA ligase (propionate) | ATP + CoA + propionate ⇌ AMP + diphosphate + propionyl-CoA | cytoplasm | - | FAA1 [YOR317W] or FAA2 [YER015W] or FAA3 [YIL009W] or FAA4 [YMR246W] | -
r_4718: isobutyraldehyde dehydrogenase, c | H2O + isobutyraldehyde + NAD ⇌ 2 H+ + NADH + isobutyrate | cytoplasm | - | ALD4 [YOR374W] or ALD6 [YPL061W] | -
r_4719: 2-methylbutanal dehydrogenase, c | 2-methylbutanal + H2O + NAD ⇌ 2 H+ + NADH + 2-methylbutyrate | cytoplasm | - | ALD4 [YOR374W] or ALD6 [YPL061W] | -